A KEGG organism pathway
Organism: Dolosigranulum pigrum (Prokaryotes > Bacteria > Bacilli > Dolosigranulum) (part 2 of 4)
Genes are placed on KEGG's reference pathway by orthology. The organism may not use every step.

## Reaction sequence 17 (genes listed for only part of it)
(2) Malonyl-[acp] methyl ester <=> 3-Ketoglutaryl-[acp] methyl ester. Malonyl-[acp] methyl ester + Malonyl-[acyl-carrier protein] <=> 3-Ketoglutaryl-[acp] methyl ester + CO2 + Acyl-carrier protein (R10115, EC 2.3.1.179). Catalysed by 3-oxoacyl-[acyl-carrier-protein] synthase II: fabF.
(3) 3-Ketoglutaryl-[acp] methyl ester <=> 3-Hydroxyglutaryl-[acp] methyl ester. 3-Ketoglutaryl-[acp] methyl ester + NADPH + H+ <=> 3-Hydroxyglutaryl-[acp] methyl ester + NADP+ (R10116, EC 1.1.1.100). Catalysed by 3-oxoacyl-[acyl-carrier protein] reductase: FNV33_00480, FNV33_00800, fabG.
(4) 3-Hydroxyglutaryl-[acp] methyl ester <=> Enoylglutaryl-[acp] methyl ester. 3-Hydroxyglutaryl-[acp] methyl ester <=> Enoylglutaryl-[acp] methyl ester + H2O (R10117, EC 4.2.1.59). Catalysed by 3-hydroxyacyl-[acyl-carrier-protein] dehydratase: fabZ.
(5) Enoylglutaryl-[acp] methyl ester <=> Glutaryl-[acp] methyl ester. Reaction R10118. No gene is listed for this step.
(6) Glutaryl-[acp] methyl ester <=> 3-Ketopimeloyl-[acp] methyl ester. Glutaryl-[acp] methyl ester + Malonyl-[acyl-carrier protein] <=> 3-Ketopimeloyl-[acp] methyl ester + CO2 + Acyl-carrier protein (R10119, EC 2.3.1.179). Catalysed by 3-oxoacyl-[acyl-carrier-protein] synthase II: fabF.
(7) 3-Ketopimeloyl-[acp] methyl ester <=> 3-Hydroxypimeloyl-[acp] methyl ester. 3-Ketopimeloyl-[acp] methyl ester + NADPH + H+ <=> 3-Hydroxypimeloyl-[acp] methyl ester + NADP+ (R10120, EC 1.1.1.100). Catalysed by 3-oxoacyl-[acyl-carrier protein] reductase: FNV33_00480, FNV33_00800, fabG.
(8) 3-Hydroxypimeloyl-[acp] methyl ester <=> Enoylpimeloyl-[acp] methyl ester. 3-Hydroxypimeloyl-[acp] methyl ester <=> Enoylpimeloyl-[acp] methyl ester + H2O (R10121, EC 4.2.1.59). Catalysed by 3-hydroxyacyl-[acyl-carrier-protein] dehydratase: fabZ.
(9) Enoylpimeloyl-[acp] methyl ester <=> Pimeloyl-[acyl-carrier protein] methyl ester. Reaction R10122. No gene is listed for this step.
(10) Pimeloyl-[acyl-carrier protein] methyl ester <=> Pimeloyl-[acyl-carrier protein]. Reaction R09725. No gene is listed for this step.

## Reaction sequence 18 (genes listed for only part of it)
(1) L-Glutamine <=> Carbamoyl phosphate. Reaction R00575. No gene is listed for this step.
(2) Carbamoyl phosphate <=> N-Carbamoyl-L-aspartate. Carbamoyl phosphate + L-Aspartate <=> Orthophosphate + N-Carbamoyl-L-aspartate (R01397, EC 2.1.3.2). Catalysed by aspartate carbamoyltransferase catalytic subunit: FNV33_07805.
(3) N-Carbamoyl-L-aspartate <=> (S)-Dihydroorotate. (S)-Dihydroorotate + H2O <=> N-Carbamoyl-L-aspartate (R01993, EC 3.5.2.3). Catalysed by dihydroorotase: FNV33_07800.
(4) (S)-Dihydroorotate <=> Orotate. (S)-Dihydroorotate + NAD+ <=> Orotate + H+ + NADH (R01869, EC 1.3.1.14). Catalysed by dihydroorotate dehydrogenase (NAD+) catalytic subunit: FNV33_07795.
(5) Orotate + 5-Phospho-alpha-D-ribose 1-diphosphate <=> Orotidine 5'-phosphate. Orotidine 5'-phosphate + Diphosphate <=> Orotate + 5-Phospho-alpha-D-ribose 1-diphosphate (R01870, EC 2.4.2.10). Catalysed by orotate phosphoribosyltransferase: FNV33_07815.
(6) Orotidine 5'-phosphate <=> UMP. Orotidine 5'-phosphate <=> UMP + CO2 (R00965, EC 4.1.1.23). Catalysed by orotidine-5'-phosphate decarboxylase: pyrF (FNV33_07820).

## Reaction sequence 19 (genes listed for only part of it)
(1) IMP <=> Xanthosine 5'-phosphate. IMP + NAD+ + H2O <=> Xanthosine 5'-phosphate + NADH + H+ (R01130, EC 1.1.1.205). Catalysed by IMP dehydrogenase: guaB (FNV33_06815).
(2) Xanthosine 5'-phosphate <=> GMP. ATP + Xanthosine 5'-phosphate + Ammonia <=> AMP + Diphosphate + GMP (R01230, EC 6.3.5.2). Catalysed by GMP synthase (glutamine-hydrolysing): guaA (FNV33_07940). Alternatively: ATP + Xanthosine 5'-phosphate + L-Glutamine + H2O <=> AMP + Diphosphate + GMP + L-Glutamate (R01231, EC 6.3.5.2). Catalysed by GMP synthase (glutamine-hydrolysing): guaA.
(3) GMP <=> GDP. ATP + GMP <=> ADP + GDP (R00332, EC 2.7.4.8). Catalysed by guanylate kinase: FNV33_03165, FNV33_03575.
(4) GDP <=> GTP. Reaction R00330. No gene is listed for this step.

## Reaction sequence 20 (genes listed for only part of it)
(1) ADP <=> dADP. dADP + Thioredoxin disulfide + H2O <=> Thioredoxin + ADP (R02017, EC 1.17.4.1). Catalysed by ribonucleoside-diphosphate reductase alpha chain: nrdE (FNV33_09015); ribonucleoside-diphosphate reductase beta chain: nrdF (FNV33_09010).
(2) dADP <=> dATP. Reaction R01137. No gene is listed for this step.
(3) New starting compound: GDP <=> dGDP. dGDP + Thioredoxin disulfide + H2O <=> GDP + Thioredoxin (R02019, EC 1.17.4.1). Catalysed by ribonucleoside-diphosphate reductase alpha chain: nrdE; ribonucleoside-diphosphate reductase beta chain: nrdF.
(4) dGDP <=> dGTP. Reaction R01857. No gene is listed for this step.
(5) New starting compound: CDP <=> dCDP. dCDP + Thioredoxin disulfide + H2O <=> Thioredoxin + CDP (R02024, EC 1.17.4.1). Catalysed by ribonucleoside-diphosphate reductase alpha chain: nrdE; ribonucleoside-diphosphate reductase beta chain: nrdF.
(6) dCDP <=> dCTP. Reaction R02326. No gene is listed for this step.
(7) New starting compound: UDP <=> dUDP. dUDP + Thioredoxin disulfide + H2O <=> Thioredoxin + UDP (R02018, EC 1.17.4.1). Catalysed by ribonucleoside-diphosphate reductase alpha chain: nrdE; ribonucleoside-diphosphate reductase beta chain: nrdF.
(8) dUDP <=> dUTP. Reaction R02331. No gene is listed for this step.

## Reaction sequence 21 (genes listed for only part of it)
(1) UDP <=> dUDP. Reaction R02018 (nrdE, nrdF), as in step 7 of reaction sequence 20.
(2) dUDP <=> dUTP. Reaction R02331. No gene is listed for this step.
(3) dUTP <=> dUMP. dUTP + H2O <=> dUMP + Diphosphate (R02100, EC 3.6.1.23). Catalysed by dUTP diphosphatase: FNV33_00660.
(4) dUMP <=> dTMP. dUMP + 5,10-Methylenetetrahydrofolate <=> Dihydrofolate + dTMP (R02101, EC 2.1.1.45). Catalysed by thymidylate synthase: FNV33_04500.
(5) dTMP <=> dTDP. ATP + dTMP <=> ADP + dTDP (R02094, EC 2.7.4.9). Catalysed by dTMP kinase: FNV33_01740.
(6) dTDP <=> dTTP. Reaction R02093. No gene is listed for this step.

## Reaction sequence 22 (genes listed for only part of it)
(1) AMP <=> IMP. Reaction R00181. No gene is listed for this step.
(2) IMP <=> Inosine. IMP + H2O <=> Inosine + Orthophosphate (R01126, EC 3.1.3.5). Catalysed by 5'-nucleotidase / UDP-sugar diphosphatase: FNV33_00950.
(3) From the substrate of step 1: AMP <=> Adenosine. AMP + H2O <=> Adenosine + Orthophosphate (R00183, EC 3.1.3.5). Catalysed by 5'-nucleotidase / UDP-sugar diphosphatase: FNV33_00950.
(4) Adenosine <=> Inosine. Adenosine + H2O <=> Inosine + Ammonia (R01560, EC 3.5.4.4). Catalysed by purine-nucleoside/S-methyl-5'-thioadenosine phosphorylase / adenosine deaminase: pgeF (FNV33_00645).
(5) Inosine <=> Hypoxanthine. Inosine + Orthophosphate <=> Hypoxanthine + alpha-D-Ribose 1-phosphate (R01863, EC 2.4.2.1). Catalysed by purine-nucleoside phosphorylase: deoD (FNV33_05160); purine-nucleoside/S-methyl-5'-thioadenosine phosphorylase / adenosine deaminase: pgeF.
(6) Hypoxanthine <=> Xanthine. Reaction R01768 or R01769. No gene is listed for this step.
(7) Xanthine <=> Urate. Reaction R02103 or R02107. No gene is listed for this step.

## Reaction sequence 23 (genes listed for only part of it)
(1) IMP <=> N6-(1,2-Dicarboxyethyl)-AMP. GTP + IMP + L-Aspartate <=> GDP + Orthophosphate + N6-(1,2-Dicarboxyethyl)-AMP (R01135, EC 6.3.4.4). Catalysed by adenylosuccinate synthase: FNV33_08225.
(2) N6-(1,2-Dicarboxyethyl)-AMP <=> AMP. N6-(1,2-Dicarboxyethyl)-AMP <=> Fumarate + AMP (R01083, EC 4.3.2.2). Catalysed by adenylosuccinate lyase: purB (FNV33_00250).
(3) AMP <=> ADP. ATP + AMP <=> 2 ADP (R00127, EC 2.7.4.3). Catalysed by adenylate kinase: FNV33_01280.
(4) ADP <=> ATP. Reaction R00331. No gene is listed for this step.

## Reaction sequence 24 (genes listed for only part of it)
(1) UMP <=> UDP. ATP + UMP <=> ADP + UDP (R00158, EC 2.7.4.22). Catalysed by uridylate kinase: FNV33_04595.
(2) UDP <=> UTP. Reaction R00156. No gene is listed for this step.
(3) UTP <=> CTP. ATP + UTP + Ammonia <=> ADP + Orthophosphate + CTP (R00571, EC 6.3.4.2). Catalysed by CTP synthase: FNV33_02030. Alternatively: ATP + UTP + L-Glutamine + H2O <=> ADP + Orthophosphate + CTP + L-Glutamate (R00573, EC 6.3.4.2). Catalysed by CTP synthase: FNV33_02030.
(4) CTP <=> CDP. Reaction R00570. No gene is listed for this step.

## Reaction sequence 25 (genes listed for only part of it)
(1) L-Methionine <=> S-Adenosyl-L-methionine. Orthophosphate + Diphosphate + S-Adenosyl-L-methionine <=> ATP + L-Methionine + H2O (R00177, EC 2.5.1.6). Catalysed by S-adenosylmethionine synthetase: FNV33_03375.
(2) S-Adenosyl-L-methionine <=> S-Adenosyl-L-homocysteine. Reaction R10404. No gene is listed for this step.
(3) S-Adenosyl-L-homocysteine <=> S-Ribosyl-L-homocysteine. S-Adenosyl-L-homocysteine + H2O <=> S-Ribosyl-L-homocysteine + Adenine (R00194, EC 3.2.2.9). Catalysed by adenosylhomocysteine nucleosidase: FNV33_06050.
(4) S-Ribosyl-L-homocysteine <=> L-Homocysteine. S-Ribosyl-L-homocysteine <=> (S)-4,5-Dihydroxypentane-2,3-dione + L-Homocysteine (R01291, EC 4.4.1.21). Catalysed by S-ribosylhomocysteine lyase: FNV33_00795, FNV33_02385.
(5) L-Homocysteine <=> L-Cystathionine. Reaction R10305. No gene is listed for this step.
(6) L-Cystathionine <=> L-Cysteine. Reaction R01001. No gene is listed for this step.

## Reaction sequence 26
(1) Starch <=> D-Glucose 1-phosphate. Starch + Orthophosphate <=> Amylose + D-Glucose 1-phosphate (R02111, EC 2.4.1.1). Catalysed by glycogen phosphorylase: FNV33_05190; pullulanase: FNV33_08840.
(2) D-Glucose 1-phosphate <=> D-Glucose 6-phosphate (R08639, EC 5.4.2.2). Catalysed by phosphoglucomutase: FNV33_03890.

## Reaction sequence 27 (genes listed for only part of it)
(1) Octanoyl-[acp] <=> [Lipoyl-carrier protein E2]-N6-octanoyl-L-lysine. Reaction R12427. No gene is listed for this step.
(2) [Lipoyl-carrier protein E2]-N6-octanoyl-L-lysine <=> Enzyme N6-(dihydrolipoyl)lysine. [Lipoyl-carrier protein E2]-N6-octanoyl-L-lysine + [Fe-S] cluster scaffold protein carrying a [4Fe-4S]2+ cluster + 2 S-Adenosyl-L-methionine + 2 Reduced [2Fe-2S] ferredoxin + 8 H+ <=> Enzyme N6-(dihydrolipoyl)lysine + [Fe-S] cluster scaffold protein + 2 Hydrogen sulfide + 4 Fe2+ + 2 L-Methionine + 2 5'-Deoxyadenosine + 2 Oxidized [2Fe-2S] ferredoxin (R12423, EC 2.8.1.8). Catalysed by lipoyl synthase: lipA (FNV33_03090).
(3) From the substrate of step 1: Octanoyl-[acp] <=> [Glycine cleavage system H]-N6-octanoyl-L-lysine. Reaction R12428. No gene is listed for this step.
(4) [Glycine cleavage system H]-N6-octanoyl-L-lysine <=> Dihydrolipoylprotein. [Glycine cleavage system H]-N6-octanoyl-L-lysine + [Fe-S] cluster scaffold protein carrying a [4Fe-4S]2+ cluster + 2 S-Adenosyl-L-methionine + 2 Reduced [2Fe-2S] ferredoxin + 8 H+ <=> Dihydrolipoylprotein + [Fe-S] cluster scaffold protein + 2 Hydrogen sulfide + 4 Fe2+ + 2 L-Methionine + 2 5'-Deoxyadenosine + 2 Oxidized [2Fe-2S] ferredoxin (R12424, EC 2.8.1.8). Catalysed by lipoyl synthase: lipA.

## Reaction sequence 28 (genes listed for only part of it)
(1) GMP <=> Guanosine. GMP + H2O <=> Guanosine + Orthophosphate (R01227, EC 3.1.3.5). Catalysed by 5'-nucleotidase / UDP-sugar diphosphatase: FNV33_00950.
(2) Guanosine <=> Guanine. Guanosine + Orthophosphate <=> Guanine + alpha-D-Ribose 1-phosphate (R02147, EC 2.4.2.1). Catalysed by purine-nucleoside phosphorylase: deoD; purine-nucleoside/S-methyl-5'-thioadenosine phosphorylase / adenosine deaminase: pgeF.
(3) Guanine <=> Xanthine. Reaction R01676. No gene is listed for this step.
(4) Xanthine <=> Urate. Reaction R02103 or R02107. No gene is listed for this step.

## Further reactions
(S)-3-Hydroxyhexadecanoyl-CoA <=> 3-Oxopalmitoyl-CoA. (S)-3-Hydroxyhexadecanoyl-CoA + NAD+ <=> 3-Oxopalmitoyl-CoA + NADH + H+ (R04737, EC 1.1.1.35). Catalysed by 3-hydroxyacyl-CoA dehydrogenase: FNV33_01405.
3-Oxopalmitoyl-CoA <=> Tetradecanoyl-CoA + Acetyl-CoA. Tetradecanoyl-CoA + Acetyl-CoA <=> CoA + 3-Oxopalmitoyl-CoA (R03991, EC 2.3.1.16). Catalysed by acetyl-CoA acyltransferase: FNV33_01410.
(S)-3-Hydroxytetradecanoyl-CoA <=> 3-Oxotetradecanoyl-CoA. (S)-3-Hydroxytetradecanoyl-CoA + NAD+ <=> 3-Oxotetradecanoyl-CoA + NADH (R04739, EC 1.1.1.35). Catalysed by 3-hydroxyacyl-CoA dehydrogenase: FNV33_01405.
3-Oxotetradecanoyl-CoA <=> Lauroyl-CoA + Acetyl-CoA. Lauroyl-CoA + Acetyl-CoA <=> CoA + 3-Oxotetradecanoyl-CoA (R03858, EC 2.3.1.16). Catalysed by acetyl-CoA acyltransferase: FNV33_01410.
(S)-3-Hydroxydodecanoyl-CoA <=> 3-Oxododecanoyl-CoA. (S)-3-Hydroxydodecanoyl-CoA + NAD+ <=> 3-Oxododecanoyl-CoA + NADH + H+ (R04741, EC 1.1.1.35). Catalysed by 3-hydroxyacyl-CoA dehydrogenase: FNV33_01405.
3-Oxododecanoyl-CoA <=> Decanoyl-CoA + Acetyl-CoA. Decanoyl-CoA + Acetyl-CoA <=> CoA + 3-Oxododecanoyl-CoA (R04742, EC 2.3.1.16). Catalysed by acetyl-CoA acyltransferase: FNV33_01410.
(S)-Hydroxydecanoyl-CoA <=> 3-Oxodecanoyl-CoA. (S)-Hydroxydecanoyl-CoA + NAD+ <=> 3-Oxodecanoyl-CoA + NADH + H+ (R04743, EC 1.1.1.35). Catalysed by 3-hydroxyacyl-CoA dehydrogenase: FNV33_01405.
3-Oxodecanoyl-CoA <=> Octanoyl-CoA + Acetyl-CoA. Octanoyl-CoA + Acetyl-CoA <=> CoA + 3-Oxodecanoyl-CoA (R03778, EC 2.3.1.16). Catalysed by acetyl-CoA acyltransferase: FNV33_01410.
(S)-3-Hydroxyoctanoyl-CoA <=> 3-Oxooctanoyl-CoA. (S)-3-Hydroxyoctanoyl-CoA + NAD+ <=> 3-Oxooctanoyl-CoA + NADH + H+ (R04745, EC 1.1.1.35). Catalysed by 3-hydroxyacyl-CoA dehydrogenase: FNV33_01405.
3-Oxooctanoyl-CoA <=> Hexanoyl-CoA + Acetyl-CoA. Hexanoyl-CoA + Acetyl-CoA <=> CoA + 3-Oxooctanoyl-CoA (R04747, EC 2.3.1.16). Catalysed by acetyl-CoA acyltransferase: FNV33_01410.
(S)-Hydroxyhexanoyl-CoA <=> 3-Oxohexanoyl-CoA. (S)-Hydroxyhexanoyl-CoA + NAD+ <=> 3-Oxohexanoyl-CoA + NADH + H+ (R04748, EC 1.1.1.35). Catalysed by 3-hydroxyacyl-CoA dehydrogenase: FNV33_01405.
3-Oxohexanoyl-CoA <=> Butanoyl-CoA + Acetyl-CoA. Acetyl-CoA + Butanoyl-CoA <=> CoA + 3-Oxohexanoyl-CoA (R01177, EC 2.3.1.16, 2.3.1.9). Catalysed by acetyl-CoA C-acetyltransferase: FNV33_07785; acetyl-CoA acyltransferase: FNV33_01410.
(S)-3-Hydroxybutanoyl-CoA <=> Acetoacetyl-CoA. (S)-3-Hydroxybutanoyl-CoA + NAD+ <=> Acetoacetyl-CoA + NADH + H+ (R01975, EC 1.1.1.35). Catalysed by 3-hydroxyacyl-CoA dehydrogenase: FNV33_01405.
Fumarate <=> (S)-Malate. (S)-Malate <=> Fumarate + H2O (R01082, EC 4.2.1.2). Catalysed by fumarate hydratase, class II: FNV33_00555.
Acetaldehyde <=> Acetyl-CoA. Acetaldehyde + CoA + NAD+ <=> Acetyl-CoA + NADH + H+ (R00228, EC 1.2.1.10). Catalysed by acetaldehyde dehydrogenase / alcohol dehydrogenase: adhE (FNV33_08170).
3-Oxo-OPC8-CoA <=> OPC6-CoA. OPC6-CoA + Acetyl-CoA <=> CoA + 3-Oxo-OPC8-CoA (R07891, EC 2.3.1.16). Catalysed by acetyl-CoA acyltransferase: FNV33_01410.
3-Oxo-OPC6-CoA <=> OPC4-CoA. OPC4-CoA + Acetyl-CoA <=> CoA + 3-Oxo-OPC6-CoA (R07895, EC 2.3.1.16). Catalysed by acetyl-CoA acyltransferase: FNV33_01410.
3-Oxo-OPC4-CoA <=> (+)-7-Isojasmonic acid CoA. (+)-7-Isojasmonic acid CoA + Acetyl-CoA <=> CoA + 3-Oxo-OPC4-CoA (R07899, EC 2.3.1.16). Catalysed by acetyl-CoA acyltransferase: FNV33_01410.
Pyruvate <=> Oxaloacetate. ATP + Pyruvate + HCO3- <=> ADP + Orthophosphate + Oxaloacetate (R00344, EC 6.4.1.1). Catalysed by pyruvate carboxylase: FNV33_02575.
2-Oxoglutarate <=> L-Glutamate. L-Glutamate + NADP+ + H2O <=> 2-Oxoglutarate + Ammonia + NADPH + H+ (R00248, EC 1.4.1.4). Catalysed by glutamate dehydrogenase (NADP+): FNV33_06045.
5'-Methylthioadenosine <=> 5-Methylthio-D-ribose. 5'-Methylthioadenosine + H2O <=> Adenine + 5-Methylthio-D-ribose (R01401, EC 3.2.2.9). Catalysed by adenosylhomocysteine nucleosidase: FNV33_06050.
5'-Methylthioadenosine <=> S-Methyl-5-thio-D-ribose 1-phosphate. 5'-Methylthioadenosine + Orthophosphate <=> Adenine + S-Methyl-5-thio-D-ribose 1-phosphate (R01402, EC 2.4.2.28). Catalysed by purine-nucleoside/S-methyl-5'-thioadenosine phosphorylase / adenosine deaminase: pgeF.
Aminoimidazole ribotide <=> 5-Carboxyamino-1-(5-phospho-D-ribosyl)imidazole. ATP + Aminoimidazole ribotide + HCO3- <=> ADP + Orthophosphate + 5-Carboxyamino-1-(5-phospho-D-ribosyl)imidazole (R07404, EC 6.3.4.18). Catalysed by 5-(carboxyamino)imidazole ribonucleotide synthase: FNV33_05690.
1-(5'-Phosphoribosyl)-5-amino-4-(N-succinocarboxamide)-imidazole <=> 1-(5'-Phosphoribosyl)-5-amino-4-imidazolecarboxamide. 1-(5'-Phosphoribosyl)-5-amino-4-(N-succinocarboxamide)-imidazole <=> Fumarate + 1-(5'-Phosphoribosyl)-5-amino-4-imidazolecarboxamide (R04559, EC 4.3.2.2). Catalysed by adenylosuccinate lyase: purB.
3-Methyl-2-oxobutanoic acid <=> L-Valine. L-Valine + 2-Oxoglutarate <=> 3-Methyl-2-oxobutanoic acid + L-Glutamate (R01214, EC 2.6.1.42). Catalysed by branched-chain amino acid aminotransferase: FNV33_07685.
(S)-3-Methyl-2-oxopentanoic acid <=> L-Isoleucine. L-Isoleucine + 2-Oxoglutarate <=> (S)-3-Methyl-2-oxopentanoic acid + L-Glutamate (R02199, EC 2.6.1.42). Catalysed by branched-chain amino acid aminotransferase: FNV33_07685.
D-Glycerate <=> 2-Phospho-D-glycerate. D-Glycerate + ATP <=> 2-Phospho-D-glycerate + ADP (R08572, EC 2.7.1.165). Catalysed by glycerate 2-kinase: FNV33_02225.
L-Glutamate <=> L-Glutamyl-tRNA(Glu). tRNA(Glu) + L-Glutamate + ATP <=> L-Glutamyl-tRNA(Glu) + Diphosphate + AMP (R05578, EC 6.1.1.24). Catalysed by nondiscriminating glutamyl-tRNA synthetase: FNV33_00720.
Uridine <=> alpha-D-Ribose 1-phosphate. Uridine + Orthophosphate <=> Uracil + alpha-D-Ribose 1-phosphate (R01876, EC 2.4.2.2). Catalysed by pyrimidine-nucleoside phosphorylase: FNV33_07560.
5-Amino-6-(5'-phospho-D-ribitylamino)uracil <=> 5-Amino-6-(1-D-ribitylamino)uracil. 5-Amino-6-(5'-phospho-D-ribitylamino)uracil + H2O <=> 5-Amino-6-(1-D-ribitylamino)uracil + Orthophosphate (R07280, EC 3.1.3.104). Catalysed by 5-amino-6-(5-phospho-D-ribitylamino)uracil phosphatase: FNV33_06290.
Riboflavin <=> FMN. ATP + Riboflavin <=> ADP + FMN (R00549, EC 2.7.1.26). Catalysed by riboflavin kinase / FMN adenylyltransferase: ribF (FNV33_04405).
FMN <=> FAD. ATP + FMN <=> Diphosphate + FAD (R00161, EC 2.7.7.2). Catalysed by riboflavin kinase / FMN adenylyltransferase: ribF.
Adenylyl-[sulfur-carrier protein] <=> Thiocarboxy-[sulfur-carrier protein]. [Enzyme]-S-sulfanylcysteine + Adenylyl-[sulfur-carrier protein] + Reduced acceptor <=> AMP + Thiocarboxy-[sulfur-carrier protein] + [Enzyme]-cysteine + Acceptor (R07461, EC 2.8.1.4). Catalysed by tRNA uracil 4-sulfurtransferase: thiI (FNV33_06755).
4-Amino-5-hydroxymethyl-2-methylpyrimidine diphosphate + 2-(2-Carboxy-4-methylthiazol-5-yl)ethyl phosphate <=> Thiamin monophosphate. 4-Amino-5-hydroxymethyl-2-methylpyrimidine diphosphate + 2-(2-Carboxy-4-methylthiazol-5-yl)ethyl phosphate <=> Thiamin monophosphate + Diphosphate + CO2 (R10712, EC 2.5.1.3). Catalysed by thiamine-phosphate pyrophosphorylase: thiE.
N-Acetyl-L-2-amino-6-oxopimelate <=> N6-Acetyl-LL-2,6-diaminoheptanedioate. N6-Acetyl-LL-2,6-diaminoheptanedioate + 2-Oxoglutarate <=> N-Acetyl-L-2-amino-6-oxopimelate + L-Glutamate (R04467, EC 2.6.1.-). Catalysed by aminotransferase: FNV33_06550.
UDP-glucose <=> UDP-glucuronate. UDP-glucose + H2O + 2 NAD+ <=> UDP-glucuronate + 2 NADH + 2 H+ (R00286, EC 1.1.1.22). Catalysed by UDPglucose 6-dehydrogenase: FNV33_04265.
N-Succinyl-LL-2,6-diaminoheptanedioate <=> LL-2,6-Diaminoheptanedioate. N-Succinyl-LL-2,6-diaminoheptanedioate + H2O <=> Succinate + LL-2,6-Diaminoheptanedioate (R02734, EC 3.5.1.18). Catalysed by succinyl-diaminopimelate desuccinylase: FNV33_01475, FNV33_02090.
L-Homoserine <=> O-Succinyl-L-homoserine. Succinyl-CoA + L-Homoserine <=> CoA + O-Succinyl-L-homoserine (R01777, EC 2.3.1.46). Catalysed by homoserine O-succinyltransferase/O-acetyltransferase: FNV33_00790.
L-Homocysteine <=> L-Methionine. 5-Methyltetrahydropteroyltri-L-glutamate + L-Homocysteine <=> Tetrahydropteroyltri-L-glutamate + L-Methionine (R04405, EC 2.1.1.14). Catalysed by 5-methyltetrahydropteroyltriglutamate--homocysteine methyltransferase: metE (FNV33_02510).
3-Oxoadipyl-CoA <=> Succinyl-CoA. Succinyl-CoA + Acetyl-CoA <=> CoA + 3-Oxoadipyl-CoA (R00829, EC 2.3.1.16). Catalysed by acetyl-CoA acyltransferase: FNV33_01410.
Nicotinate D-ribonucleotide <=> Deamino-NAD+. ATP + Nicotinate D-ribonucleotide <=> Diphosphate + Deamino-NAD+ (R03005, EC 2.7.7.18). Catalysed by nicotinate-nucleotide adenylyltransferase: FNV33_06425.
Deamino-NAD+ <=> NAD+. ATP + Deamino-NAD+ + Ammonia <=> AMP + Diphosphate + NAD+ (R00189, EC 6.3.1.5). Catalysed by NAD+ synthase: nadE (FNV33_07495).
L-Leucine <=> 4-Methyl-2-oxopentanoate. L-Leucine + 2-Oxoglutarate <=> 4-Methyl-2-oxopentanoate + L-Glutamate (R01090, EC 2.6.1.42). Catalysed by branched-chain amino acid aminotransferase: FNV33_07685.
Enzyme N6-(dihydrolipoyl)lysine <=> Enzyme N6-(lipoyl)lysine. Enzyme N6-(dihydrolipoyl)lysine + NAD+ <=> Enzyme N6-(lipoyl)lysine + NADH + H+ (R07618, EC 1.8.1.4). Catalysed by dihydrolipoyl dehydrogenase: lpdA.
D-Fructose 6-phosphate <=> D-Mannose 6-phosphate. D-Mannose 6-phosphate <=> D-Fructose 6-phosphate (R00772, EC 5.3.1.8). Catalysed by mannose-6-phosphate isomerase: manA (FNV33_01070).
Anthraniloyl-CoA <=> 2-Methylquinolin-4-ol. Anthraniloyl-CoA + 2 Malonyl-CoA <=> 2-Methylquinolin-4-ol + 3 CO2 + 3 CoA (R12049, EC 2.3.1.-). Catalysed by acyl carrier protein: FNV33_01120, acpP (FNV33_03655).
2-Dehydropantoate <=> (R)-Pantoate. (R)-Pantoate + NADP+ <=> 2-Dehydropantoate + NADPH + H+ (R02472, EC 1.1.1.169). Catalysed by 2-dehydropantoate 2-reductase: FNV33_02145.
5,10-Methylenetetrahydrofolate <=> 5-Methyltetrahydrofolate. 5-Methyltetrahydrofolate + NAD+ <=> 5,10-Methylenetetrahydrofolate + NADH + H+ (R07168, EC 1.5.1.54). Catalysed by methylenetetrahydrofolate reductase (NADH): metF (FNV33_02515).
Thiamin monophosphate <=> Thiamine. Thiamin monophosphate + H2O <=> Thiamine + Orthophosphate (R02135, EC 3.1.3.100). Catalysed by ribosome biogenesis GTPase / thiamine phosphate phosphatase: rsgA (FNV33_03615).
Thiamine <=> Thiamin diphosphate. ATP + Thiamine <=> AMP + Thiamin diphosphate (R00619, EC 2.7.6.2). Catalysed by thiamine pyrophosphokinase: FNV33_03625.
2-trans,6-trans-Farnesal <=> Farnesoic acid. 2-trans,6-trans-Farnesal + NAD+ + H2O <=> Farnesoic acid + NADH + H+ (R08146, EC 1.2.1.3). Catalysed by aldehyde dehydrogenase (NAD+): FNV33_04430.
(Gal)1 (GlcNAc)2 (S)1 <=> (Gal)1 (GlcNAc)1 (S)1. G13074 + H2O <=> G01391 + N-Acetyl-D-glucosamine (R07809, EC 3.2.1.52). Catalysed by hexosaminidase: FNV33_01975.
(Gal)1 (GlcNAc)2 (S)2 <=> (Gal)1 (GlcNAc)1 (S)1. G13073 + H2O <=> G01391 + N-Acetyl-D-glucosamine 6-sulfate (R07810, EC 3.2.1.52). Catalysed by hexosaminidase: FNV33_01975.
Ammonia <=> L-Glutamine. ATP + L-Glutamate + Ammonia <=> ADP + Orthophosphate + L-Glutamine (R00253, EC 6.3.1.2). Catalysed by glutamine synthetase: glnA (FNV33_06180).
Carbamoyl phosphate <=> L-Citrulline. Carbamoyl phosphate + L-Ornithine <=> Orthophosphate + L-Citrulline (R01398, EC 2.1.3.3). Catalysed by ornithine carbamoyltransferase: argF (FNV33_02080).
Ascorbate <=> L-Ascorbate 6-phosphate. Protein N(pi)-phospho-L-histidine + Ascorbate <=> Protein histidine + L-Ascorbate 6-phosphate (R07671, EC 2.7.1.194). Catalysed by ascorbate PTS system EIIA or EIIAB component: FNV33_02195; ascorbate PTS system EIIB component: FNV33_02200; ascorbate PTS system EIIC component: FNV33_02205.
(GalNAc)2 (GlcA)1 (S)2 <=> (GalNAc)2 (GlcA)1 (S)1. G12336 + H2O <=> G13043 + Sulfate (R07823, EC 3.1.6.12). Catalysed by arylsulfatase B: FNV33_04605.
3-Aminopropanal <=> beta-Alanine. 3-Aminopropanal + NAD+ + H2O <=> beta-Alanine + NADH + H+ (R00904, EC 1.2.1.3). Catalysed by aldehyde dehydrogenase (NAD+): FNV33_04430.
L-Glutamate + L-Cysteine <=> gamma-L-Glutamyl-L-cysteine. ATP + L-Glutamate + L-Cysteine <=> ADP + Orthophosphate + gamma-L-Glutamyl-L-cysteine (R00894, EC 6.3.2.2). Catalysed by glutamate---cysteine ligase / glutathione synthase: gshAB (FNV33_06040).
Decaprenol phosphate + UDP-N-acetyl-D-glucosamine <=> GlcNAc-pyrophosphoryldecaprenol. UDP-N-acetyl-D-glucosamine + Decaprenol phosphate <=> UMP + GlcNAc-pyrophosphoryldecaprenol (R12075, EC 2.7.8.35). Catalysed by UDP-GlcNAc:undecaprenyl-phosphate/decaprenyl-phosphate GlcNAc-1-phosphate transferase: FNV33_04255.
1D-myo-Inositol 3-phosphate <=> myo-Inositol. 1D-myo-Inositol 3-phosphate + H2O <=> myo-Inositol + Orthophosphate (R01187, EC 3.1.3.25). Catalysed by myo-inositol-1(or 4)-monophosphatase: FNV33_06490.
N4-Acetylaminobutanal <=> 4-Acetamidobutanoate. N4-Acetylaminobutanal + NAD+ + H2O <=> 4-Acetamidobutanoate + NADH + H+ (R05050, EC 1.2.1.3). Catalysed by aldehyde dehydrogenase (NAD+): FNV33_04430.
1-Acyl-sn-glycerol 3-phosphate <=> Phosphatidate. Phosphatidate + CoA <=> 1-Acyl-sn-glycerol 3-phosphate + Acyl-CoA (R02241, EC 2.3.1.51). Catalysed by 1-acyl-sn-glycerol-3-phosphate acyltransferase: FNV33_06085.
2,5-Dioxopentanoate <=> 2-Oxoglutarate. 2,5-Dioxopentanoate + NADP+ + H2O <=> 2-Oxoglutarate + NADPH + H+ (R00264, EC 1.2.1.3). Catalysed by aldehyde dehydrogenase (NAD+): FNV33_04430.
alpha-D-Glucose 6-phosphate <=> D-Glucose 1-phosphate. D-Glucose 1-phosphate <=> alpha-D-Glucose 6-phosphate (R00959, EC 5.4.2.2). Catalysed by phosphoglucomutase: FNV33_03890.
Phosphatidate <=> CDP-diacylglycerol. CTP + Phosphatidate <=> Diphosphate + CDP-diacylglycerol (R01799, EC 2.7.7.41). Catalysed by phosphatidate cytidylyltransferase: FNV33_04615.
Dihydrolipoylprotein <=> Enzyme N6-(dihydrolipoyl)lysine. Dihydrolipoylprotein + Lipoyl-carrier protein E2 <=> Glycine cleavage system H + Enzyme N6-(dihydrolipoyl)lysine (R12432, EC 2.3.1.204). Catalysed by lipoyl-[GcvH]:protein N-lipoyltransferase: FNV33_01990.
gamma-L-Glutamyl-L-cysteine <=> Glutathione. ATP + gamma-L-Glutamyl-L-cysteine + Glycine <=> ADP + Orthophosphate + Glutathione (R00497, EC 6.3.2.3). Catalysed by glutamate---cysteine ligase / glutathione synthase: gshAB.
Methanol <=> Formaldehyde. Methanol + 2 Ferricytochrome cL <=> Formaldehyde + 2 Ferrocytochrome cL + 2 H+ (R01146, EC 1.1.2.7). Catalysed by methanol dehydrogenase (cytochrome c) subunit 2: FNV33_07280.
UDP-N-acetyl-alpha-D-glucosamine <=> UDP-N-acetyl-D-mannosamine (R00420, EC 5.1.3.14). Catalysed by UDP-N-acetylglucosamine 2-epimerase (non-hydrolysing): FNV33_04245.
D-Ribose 5-phosphate <=> 5-Phospho-alpha-D-ribose 1-diphosphate. ATP + D-Ribose 5-phosphate <=> AMP + 5-Phospho-alpha-D-ribose 1-diphosphate (R01049, EC 2.7.6.1). Catalysed by ribose-phosphate pyrophosphokinase: FNV33_02590.
2-Oxoadipate <=> Glutaryl-CoA. 2-Oxoadipate + CoA + NAD+ <=> Glutaryl-CoA + CO2 + NADH + H+ (R01933, EC 1.2.1.-). Catalysed by dihydrolipoyl dehydrogenase: lpdA.
Malonyl-[acyl-carrier protein] + Hexadecanoyl-[acp] <=> 3-Oxostearoyl-[acp]. Hexadecanoyl-[acp] + Malonyl-[acyl-carrier protein] <=> 3-Oxostearoyl-[acp] + Acyl-carrier protein + CO2 (R07762, EC 2.3.1.179). Catalysed by 3-oxoacyl-[acyl-carrier-protein] synthase II: fabF.
3-Oxostearoyl-[acp] <=> (3R)-3-Hydroxyoctadecanoyl-[acyl-carrier protein]. 3-Oxostearoyl-[acp] + NADPH + H+ <=> (3R)-3-Hydroxyoctadecanoyl-[acyl-carrier protein] + NADP+ (R07763, EC 1.1.1.100). Catalysed by 3-oxoacyl-[acyl-carrier protein] reductase: FNV33_00480, FNV33_00800, fabG.
(3R)-3-Hydroxyoctadecanoyl-[acyl-carrier protein] <=> (2E)-Octadecenoyl-[acp]. (3R)-3-Hydroxyoctadecanoyl-[acyl-carrier protein] <=> (2E)-Octadecenoyl-[acp] + H2O (R07764, EC 2.3.1.-, 4.2.1.-). Catalysed by 3-hydroxyacyl-[acyl-carrier-protein] dehydratase: fabZ.
(2E)-Octadecenoyl-[acp] <=> Octadecanoyl-[acyl-carrier protein]. (2E)-Octadecenoyl-[acp] + NADH + H+ <=> Octadecanoyl-[acyl-carrier protein] + NAD+ (R07765, EC 1.3.1.9). Catalysed by enoyl-[acyl-carrier protein] reductase II: fabK, FNV33_01445.
Octanoic acid <=> [Lipoyl-carrier protein E2]-N6-octanoyl-L-lysine. ATP + Octanoic acid + Lipoyl-carrier protein E2 <=> [Lipoyl-carrier protein E2]-N6-octanoyl-L-lysine + AMP + Diphosphate (R12429, EC 6.3.1.20). Catalysed by lipoate---protein ligase: FNV33_01355, FNV33_03095, FNV33_07215.

Name of this pathway: Metabolic pathways - Dolosigranulum pigrum
KEGG pathway dpm01100
